One subsystem of Path2Models BMID000000142460, a genome-scale metabolic model of Mycobacterium canettii CIPT 140060008: 11 reactions and 43 genes.
The model assigns no subsystems; reactions are grouped by the KEGG pathway of their KEGG reaction, so a group may be only a fragment of its pathway. Arrows are two-way because the pipeline did not curate directions.

- H(+) + NADH(2-) + acetoacetyl-CoA(4-) ⇌ (S)-3-hydroxybutanoyl-CoA(4-) + NAD(+) in the intracellular. (S)-3-Hydroxybutanoyl-CoA:NAD+ oxidoreductase (EC 1.1.1.157, 1.1.1.211, 1.1.1.35), encoded by BN44_10941 or BN44_10518 or BN44_20286. KEGG R01975.
- H2O + crotonoyl-CoA(4-) ⇌ (S)-3-hydroxybutanoyl-CoA(4-) in the intracellular. (S)-3-Hydroxybutanoyl-CoA hydro-lyase (EC 4.2.1.-, 4.2.1.116, 4.2.1.17, 4.2.1.55), encoded by BN44_10256 or BN44_10504 or BN44_10692 or BN44_10739 or BN44_10741 or BN44_10941 or BN44_10989 or BN44_110004 or BN44_110042 or BN44_11073 or BN44_11186 or BN44_11187 or BN44_11271 or BN44_11272 or BN44_120181 or BN44_20026 or BN44_40206 or BN44_50472 or BN44_60130 or BN44_60298 or BN44_60535 or BN44_80035. KEGG R03026.
- CoA + acetoacetyl-CoA(4-) ⇌ 2 acetyl-CoA(4-) in the intracellular. Acetyl-CoA:acetyl-CoA C-acetyltransferase (EC 2.3.1.16, 2.3.1.9), encoded by BN44_10280 or BN44_10940 or BN44_11000 or BN44_110011 or BN44_110038 or BN44_110048 or BN44_11190 or BN44_11264 or BN44_11488 or BN44_40130. KEGG R00238.
- H(+) + 3-(indol-3-yl)pyruvate ⇌ CO(2) + indole-3-acetaldehyde in the intracellular. 3-(indol-3-yl)pyruvate carboxy-lyase [(2-indol-3-yl)acetaldehyde-forming] (EC 4.1.1.43, 4.1.1.74), encoded by BN44_10934. KEGG R01974.
- CO(2) + crotonoyl-CoA(4-) + a reduced electron-transfer flavoprotein ⇌ Electron-transferring flavoprotein + glutaryl-CoA(5-) in the intracellular. Glutaryl-CoA:(acceptor) 2,3-oxidoreductase (decarboxylating) (EC 1.3.8.6, 1.3.99.7), encoded by BN44_10441. KEGG R02488.
- H(+) + H2O + dioxygen + tryptaminium ⇌ H(+) + NH4(+) + hydrogen peroxide + indole-3-acetaldehyde in the intracellular. Tryptamine:oxygen oxidoreductase(deaminating) (EC 1.4.3.21, 1.4.3.22, 1.4.3.4), encoded by BN44_60679. KEGG R02173.
- H2O + 5-hydroxykynurenamine + dioxygen ⇌ NH4(+) + H2O + hydrogen peroxide + quinoline-4,6-diol in the intracellular. 5-Hydroxykynurenamine:oxygen oxidoreductase(deaminating)(flavin-containing) (EC 1.4.3.4), encoded by BN44_60679. KEGG R04908.
- dioxygen + 3-Hydroxykynurenamine ⇌ NH4(+) + hydrogen peroxide + quinoline-4,8-diol in the intracellular. 3-Hydroxykynurenamine:oxygen oxidoreductase(deaminating)(flavin-containing) (EC 1.4.3.4), encoded by BN44_60679. KEGG R04907.
- H(+) + H2O + serotonin + dioxygen ⇌ H(+) + (5-hydroxyindol-3-yl)acetaldehyde + NH4(+) + hydrogen peroxide in the intracellular. 5-Hydroxytryptamine:oxygen oxidoreductase(deaminating)(flavin-containing) (EC 1.4.3.21, 1.4.3.22, 1.4.3.4), encoded by BN44_60679. KEGG R02908.
- H2O + indole-3-acetamide ⇌ NH4(+) + indole-3-acetate in the intracellular. Indole-3-acetamide amidohydrolase (EC 3.5.1.4), encoded by BN44_11411 or BN44_50329 or BN44_60361 or BN44_60684 or BN44_80036. KEGG R03096.
- 2 H(+) + 2 hydrogen peroxide + 2 superoxide + Cinnavalininate ⇌ 2 3-hydroxyanthranilate + 4 dioxygen in the intracellular. R02670 (EC 1.11.1.21, 1.11.1.6), encoded by BN44_40179. KEGG R02670.

Genes: BN44_10941, BN44_10518, BN44_20286, BN44_10256, BN44_10504, BN44_10692, BN44_10739, BN44_10741, BN44_10989, BN44_110004, BN44_110042, BN44_11073, BN44_11186, BN44_11187, BN44_11271, BN44_11272, BN44_120181, BN44_20026, BN44_40206, BN44_50472, BN44_60130, BN44_60298, BN44_60535, BN44_80035, BN44_10280, BN44_10940, BN44_11000, BN44_110011, BN44_110038, BN44_110048, BN44_11190, BN44_11264, BN44_11488, BN44_40130, BN44_10441, BN44_10934, BN44_60679, BN44_11411, BN44_50329, BN44_60361, BN44_60684, BN44_80036, BN44_40179

Subsystem: Tryptophan metabolism